blankName (saracardoso/Metabolic_Models): Ether lipid metabolism
Organism: Homo sapiens
8 reactions and 40 genes.

1. MAR07598, EC 3.1.3.4
   2-acyl-1-alkyl-sn-glycero-3-phosphate + H2O -> 1-alkyl-2-acylglycerol + Pi  (cytosol)
   Genes: PLPP1 or LPIN2 or PLPPR2 or PLPPR4 or PLPPR3 or LPIN3 or LPIN1 or PLPP2 or PLPP5 or PLPP3 or PLPP4 Closed in the default model.

2. MAR07600, EC 2.7.8.2
   1-alkyl-2-acylglycerol + CDP-choline -> 1-radyl-2-acyl-sn-glycero-3-phosphocholine + CMP + H+  (cytosol)
   Genes: CHPT1 or CEPT1 Closed in the default model.

3. MAR07615, EC 3.1.1.4
   1-radyl-2-acyl-sn-glycero-3-phosphocholine + H2O -> 1-organyl-2-lyso-sn-glycero-3-phosphocholine + H+ + fatty acid pool  (cytosol)
   Genes: PLA2G10 or PLA2G3 or PLA2G4C or PLA2G4A or PLA2G2D or PLA2G12A or PLA2G5 or PLA2G12B or PLA2G2F or PLA2G4D or PLB1 or PLA2G4F or JMJD7-PLA2G4B or PLA2G1B or PLAAT3 or PLA2G6 or PLA2G2C or PLA2G4E or PLA2G2A or PLA2G2E or PLA2G4B Closed in the default model.

4. MAR07614, EC 2.3.1.23
   1-organyl-2-lyso-sn-glycero-3-phosphocholine + acyl-CoA pool -> 1-radyl-2-acyl-sn-glycero-3-phosphocholine + CoA  (cytosol)
   Genes: LPCAT2 or LPCAT3 or LPCAT1 or LPCAT4 Closed in the default model.

5. MAR07610, EC 2.7.8.2
   1-alkyl-2-acetyl-sn-glycerol + CDP-choline <-> 2-acetyl-1-alkyl-sn-glycero-3-phosphocholine + CMP + H+  (cytosol)
   Genes: CHPT1 or CEPT1

6. fatty acyl-CoA reduction
   2 H+ + 2 NADPH + acyl-CoA pool -> CoA + 2 NADP+ + Hydroxy Alkyl Chain  (peroxisome)
   Genes: FAR2 or FAR1

7. MAR07602, EC 2.3.1.23
   1-(1-alkenyl)-sn-glycero-3-phosphoethanolamine + acyl-CoA pool -> CoA + O-1-alk-1-enyl-2-acyl-sn-glycero-3-phosphoethanolamine  (cytosol)
   Genes: LPCAT2 or LPCAT3 or LPCAT1 or LPCAT4 Closed in the default model.

8. MAR07603, EC 3.1.1.4
   H2O + O-1-alk-1-enyl-2-acyl-sn-glycero-3-phosphoethanolamine -> 1-(1-alkenyl)-sn-glycero-3-phosphoethanolamine + H+ + fatty acid pool  (cytosol)
   Genes: PLA2G10 or PLA2G3 or PLA2G4C or PLA2G4A or PLA2G2D or PLA2G12A or PLA2G5 or PLA2G12B or PLA2G2F or PLA2G4D or PLB1 or PLA2G4F or JMJD7-PLA2G4B or PLA2G1B or PLAAT3 or PLA2G6 or PLA2G2C or PLA2G4E or PLA2G2A or PLA2G2E or PLA2G4B Closed in the default model.